Monoterpenoid biosynthesis in Fusobacterium animalis
Subsystem of 76859.52 (emmamglass/PATHGENN), a genome-scale metabolic model of Fusobacterium animalis. It holds 3 reactions and 1 gene.
The model file names no subsystems; reactions are grouped by the subsystem or pathway that their identifiers have in BiGG, VMH, KEGG or MetaCyc, so a group may be only a fragment of its pathway.

1. (-)-Limonene,NADPH:oxygen oxidoreductase (6-hydroxylating), EC 1.14.13.48
   Limonene + NADPH + O2 + H+ → (-)-trans-Carveol + H2O + NADP  (cytosol)
   Genes: ag:AAC25032

2. Carveol Dehydrogenase, EC 1.1.1.243
   NADP + (-)-trans-Carveol ⇌ Carvol + NADPH + H+  (cytosol)
   Genes: ag:AAC25032

3. (-)-Limonene,NADPH:oxygen oxidoreductase (7-hydroxylating), EC 1.14.13.49
   NADPH + O2 + H+ + Limonene → Perillyl alcohol + H2O + NADP  (cytosol)
   Genes: ag:AAC25032